Path2Models BMID000000141548: Reactions with no subsystem
Organism: Mycobacterium smegmatis (strain ATCC 700084 / mc(2)155)
26 reactions and 81 genes.

- AH2 + fumarate(2-) <=> succinate(2-) + an oxidized electron acceptor in the intracellular. succinate:acceptor oxidoreductase (EC 1.3.99.1), encoded by MSMEG_0417 or MSMEG_0418 or MSMEG_1669 or MSMEG_1670 or MSMEG_1671 or MSMEG_1672 or MSMEG_1693. KEGG R00412.
- H(+) + succinate(2-) + cystathionine <=> L-cysteine zwitterion + O-succinyl-L-homoserinate(1-) in the intracellular. R02508 (EC 2.5.1.48), encoded by MSMEG_5265. KEGG R02508.
- H(+) + thioredoxin + trioxidosulfanidosulfate(1-) + O-acetyl-L-serine zwitterion <=> thioredoxin disulfide + acetate + L-cysteine zwitterion + HSO(3)(-) in the intracellular. O3-acetyl-L-serine:thiosulfate 2-amino-2-carboxyethyltransferase (reducing, L-cysteine-forming) (EC 2.5.1.47, 2.5.1.49, 4.2.99.8), encoded by MSMEG_4905 or MSMEG_6203 or MSMEG_0239 or MSMEG_1652. KEGG R04859.
- citrate <=> acetate + oxaloacetate in the intracellular. citrate oxaloacetate-lyase (forming acetate from the pro-S carboxymethyl group of citrate) (EC 4.1.3.6), encoded by MSMEG_2667 or MSMEG_4713 or MSMEG_5064 or MSMEG_6644 or MSMEG_4035 or MSMEG_5672 or MSMEG_5676 or MSMEG_6647. KEGG R00362.
- prop-2-ynal + pyrroloquinoline quinol(3-) <=> prop-2-yn-1-ol + pyrroloquinoline quinone in the intracellular. R05062 (EC 1.1.2.8, 1.1.99.8), encoded by MSMEG_3726. KEGG R05062.
- pyruvate + 2-Hydroxyethyl-ThPP <=> H(+) + 2-acetyllactate + Thiamine diphosphate in the intracellular. 2-Acetolactate pyruvate-lyase (carboxylating) (EC 2.2.1.6), encoded by MSMEG_2372 or MSMEG_2373 or MSMEG_4348 or MSMEG_4460. KEGG R03050, R04672.
- 2 H2O + formaldehyde <=> methanol + hydrogen peroxide in the intracellular. methanol:hydrogen-peroxide oxidoreductase (EC 1.11.1.21, 1.11.1.6, 1.11.1.7), encoded by MSMEG_3486 or MSMEG_3708 or MSMEG_6232 or MSMEG_3461 or MSMEG_3729 or MSMEG_6384. KEGG R00602.
- H(+) + 3-methyl-2-oxobutanoate + Enzyme N6-(lipoyl)lysine <=> CO(2) + [Dihydrolipoyllysine-residue (2-methylpropanoyl)transferase] S-(2-methylpropanoyl)dihydrolipoyllysine in the intracellular. 3-methyl-2-oxobutanoate:[dihydrolipoyllysine-residue (2-methylpropanoyl)transferase] lipoyllysine 2-oxidoreductase (decarboxylating, acceptor-2-methylpropanoylating) (EC 1.2.4.4), encoded by MSMEG_2467. KEGG R01701.
- H(+) + (S)-3-methyl-2-oxovalerate + Enzyme N6-(lipoyl)lysine <=> CO(2) + [Dihydrolipoyllysine-residue (2-methylpropanoyl)transferase] S-(2-methylbutanoyl)dihydrolipoyllysine in the intracellular. (S)-3-Methyl-2-oxopentanoate:[dihydrolipoyllysine-residue (2-methylpropanoyl)transferase] lipoyllysine 2-oxidoreductase (decarboxylating, acceptor-2-methylpropanoylating) (EC 1.2.4.4), encoded by MSMEG_2467. KEGG R04225.
- H(+) + 4-methyl-2-oxopentanoate + Enzyme N6-(lipoyl)lysine <=> CO(2) + [Dihydrolipoyllysine-residue (2-methylpropanoyl)transferase] S-(3-methylbutanoyl)dihydrolipoyllysine in the intracellular. 4-methyl-2-oxopentanoate:[dihydrolipoyllysine-residue (2-methylpropanoyl)transferase] lipoyllysine 2-oxidoreductase (decarboxylating, acceptor-2-methylpropanoylating) (EC 1.2.4.4), encoded by MSMEG_2467. KEGG R01702.
- CoA + pyruvate + NAD(+) <=> NADH(2-) + CO(2) + acetyl-CoA(4-) in the intracellular. pyruvate:NAD+ 2-oxidoreductase (CoA-acetylating) (EC 1.2.1.-, 1.2.1.51, 1.2.4.1, 1.8.1.4, 2.3.1.12), encoded by MSMEG_0903 or MSMEG_1735 or MSMEG_2471 or MSMEG_4023 or MSMEG_4323 or MSMEG_4710 or MSMEG_4711 or MSMEG_4712. KEGG R00209.
- acetyl-CoA(4-) + Carboxybiotin-carboxyl-carrier protein <=> malonyl-CoA(5-) + Holo-[carboxylase] in the intracellular. Acetyl-CoA:carbon-dioxide ligase (ADP-forming) (EC 6.4.1.2), encoded by MSMEG_2169 or MSMEG_5642 or MSMEG_1807 or MSMEG_4716. KEGG R04386.
- ATP + bicarbonate + Holo-[carboxylase] <=> Carboxybiotin-carboxyl-carrier protein + ADP + phosphate in the intracellular. biotin-carboxyl-carrier-protein:carbon-dioxide ligase (ADP-forming) (EC 6.3.4.14), encoded by MSMEG_1807 or MSMEG_4716 or MSMEG_2169 or MSMEG_5642. KEGG R04385.
- 5,6,7,8-tetrahydrosarcinapterin + acetyl-CoA(4-) <=> 5-methyltetrahydrosarcinapterin(4-) + CoA + carbon monoxide(1+) in the intracellular. Tetrahydrosarcinapterin + Acetyl-CoA <=> 5-Methyl-H4SPT + CoA + CO (EC 2.3.1.-), encoded by MSMEG_0744 or MSMEG_0745 or MSMEG_0746 or MSMEG_5880 or MSMEG_5882. KEGG R10219.
- CoA + 2-oxoglutarate + NAD(+) <=> NADH(2-) + CO(2) + succinyl-CoA(5-) in the intracellular. 2-Oxoglutarate dehydrogenase complex (EC 1.2.1.52, 1.2.4.2, 1.8.1.4, 2.3.1.61), encoded by MSMEG_0903 or MSMEG_1735 or MSMEG_4023 or MSMEG_4283 or MSMEG_4645 or MSMEG_4646. KEGG R08549.
- 2 H(+) + 2-oxoglutarate + Enzyme N6-(lipoyl)lysine <=> CO(2) + [Dihydrolipoyllysine-residue succinyltransferase] S-succinyldihydrolipoyllysine in the intracellular. 2-oxoglutarate:[dihydrolipoyllysine-residue succinyltransferase]-lipoyllysine 2-oxidoreductase (decarboxylating, acceptor-succinylating) (EC 1.2.4.2), encoded by MSMEG_0903 or MSMEG_1735 or MSMEG_4023 or MSMEG_4283 or MSMEG_4645 or MSMEG_4646. KEGG R01700.
- H(+) + formate <=> CO(2) + H2 in the intracellular. R09094, encoded by MSMEG_0159 or MSMEG_0160 or MSMEG_0161 or MSMEG_0162 or MSMEG_1847 or MSMEG_3521. KEGG R09094.
- NAD(+) + (2R,3S)-3-isopropylmalate(2-) <=> NADH(2-) + CO(2) + 4-methyl-2-oxopentanoate in the intracellular. RXN-13158.c (EC 1.1.1.85), encoded by MSMEG_2379 or MSMEG_3285. KEGG R10052.
- H2O + prop-2-ynal + NAD(+) <=> 2 H(+) + NADH(2-) + propynoate in the intracellular. 2-Propyn-1-al:NAD+ oxidoreductase (EC 1.2.1.3), encoded by MSMEG_0455 or MSMEG_0900 or MSMEG_1158 or MSMEG_1461 or MSMEG_1543 or MSMEG_1762 or MSMEG_2597 or MSMEG_5859 or MSMEG_6297 or MSMEG_6687. KEGG R02940.
- 3 H(+) + 2 NADH(2-) + L-histidine zwitterion <=> L-histidinol(1+) + H2O + 2 NAD(+) in the intracellular. L-Histidinol:NAD+ oxidoreductase (EC 1.1.1.23), encoded by MSMEG_3205. KEGG R01158.
- isocitrate(3-) <=> citrate in the intracellular. citrate hydroxymutase (EC 4.2.1.3), encoded by MSMEG_1112 or MSMEG_3143. KEGG R01324.
- 2-oxoglutarate + L-lysinium(1+) <=> allysine zwitterion + L-glutamate in the intracellular. L-Lysine:2-oxoglutarate 6-aminotransferase (EC 2.6.1.36), encoded by MSMEG_1764. KEGG R00457.
- (2S)-2-isopropylmalate(2-) <=> (2R,3S)-3-isopropylmalate(2-) in the intracellular. 3-isopropylmalate dehydratase (EC 4.2.1.33), encoded by MSMEG_2387 or MSMEG_2505 or MSMEG_6854 or MSMEG_2388 or MSMEG_2504 or MSMEG_6853. KEGG R10170.
- glycine + L-tyrosine zwitterion + L-aspartate(1-) + L-lysinium(1+) + L-threonine zwitterion + L-isoleucine zwitterion + L-leucine zwitterion + L-valine zwitterion + L-argininium(1+) + L-asparagine zwitterion + glutamate(1-) + L-glutamine zwitterion + L-proline + L-histidine zwitterion + L-alanine zwitterion + L-serine + L-cysteine zwitterion + L-methionine zwitterion + L-phenylalanine + L-tryptophan zwitterion + AMP + GMP(3-) + CMP + UMP(2-) + dAMP + dGMP(2-) + dCMP(2-) + dTMP + glycogen + ATP => ADP + phosphate + biomass in the biomass. BIOMASS_REACTION, no gene assigned.
- 2-iminoacetate + C15815 + L-tyrosine zwitterion <=> 4-methyl-5-(2-phosphonatooxyethyl)thiazole(2-) in the intracellular. R07465, encoded by MSMEG_0793. KEGG R07465.
- 4-methyl-5-(2-phosphonatooxyethyl)thiazole(2-) <=> C15815 + 1-deoxy-D-xylulose 5-phosphate(2-) + L-tyrosine zwitterion in the intracellular. R07464, encoded by MSMEG_0793. KEGG R07464.

Genes: MSMEG_0417, MSMEG_0418, MSMEG_1669, MSMEG_1670, MSMEG_1671, MSMEG_1672, MSMEG_1693, MSMEG_2667, MSMEG_4713, MSMEG_5064, MSMEG_6644, MSMEG_4035, MSMEG_5672, MSMEG_5676, MSMEG_6647, MSMEG_1807, MSMEG_4716, MSMEG_2169, MSMEG_5642, MSMEG_4905, MSMEG_6203, MSMEG_0239, MSMEG_1652, MSMEG_3726, MSMEG_0455, MSMEG_0900, MSMEG_1158, MSMEG_1461, MSMEG_1543, MSMEG_1762, MSMEG_2597, MSMEG_5859, MSMEG_6297, MSMEG_6687, MSMEG_2372, MSMEG_2373, MSMEG_4348, MSMEG_4460, MSMEG_3486, MSMEG_3708, MSMEG_6232, MSMEG_3461, MSMEG_3729, MSMEG_6384, MSMEG_0793, MSMEG_5265, MSMEG_2467, MSMEG_1112, MSMEG_3143, MSMEG_1764, MSMEG_0903, MSMEG_1735, MSMEG_2471, MSMEG_4023, MSMEG_4323, MSMEG_4710, MSMEG_4711, MSMEG_4712, MSMEG_4283, MSMEG_4645, MSMEG_4646, MSMEG_0744, MSMEG_0745, MSMEG_0746, MSMEG_5880, MSMEG_5882, MSMEG_0159, MSMEG_0160, MSMEG_0161, MSMEG_0162, MSMEG_1847, MSMEG_3521, MSMEG_2379, MSMEG_3285, MSMEG_2387, MSMEG_2505, MSMEG_6854, MSMEG_2388, MSMEG_2504, MSMEG_6853, MSMEG_3205